Aminosugar metabolism in Parabacteroides gordonii DSM 23371
Subsystem of AGORA 1.03 Parabacteroides gordonii DSM 23371, a genome-scale metabolic model of Parabacteroides gordonii DSM 23371. It holds 16 reactions and 40 genes.

reaction | equation | compartment | EC | gene rule | PMID
AGDC: N-Acetylglucosamine-6-Phosphate Deacetylase | N-acetyl-D-glucosamine 6-phosphate(2-) + H2O => acetate + D-Glucosamine 6-phosphate | cytosol | 3.5.1.25 | g.207225.CDS.3611 or g.207225.CDS.3719 or g.207225.CDS.1180 | -
G6PDA: Glucosamine-6-Phosphate Deaminase | D-Glucosamine 6-phosphate + H2O => D-Fructose 6-phosphate + Ammonium | cytosol | 3.5.99.6 | g.207225.CDS.680 or g.207225.CDS.1168 or g.207225.CDS.3503 | -
GF6PTA: Glutamine-Fructose-6-Phosphate Transaminase | D-Fructose 6-phosphate + L-glutamine => D-Glucosamine 6-phosphate + L-glutamate(1-) | cytosol | 2.6.1.16 | unknown gene | -
AHEXASE3: Hexosaminidase | N,N-diacetylchitobiose + H2O <=> 2 N-acetyl-D-glucosamine | cytosol | 3.2.1.52 | g.207225.CDS.441 or g.207225.CDS.3579 or g.207225.CDS.3068 or g.207225.CDS.4627 or g.207225.CDS.847 or g.207225.CDS.1013 or g.207225.CDS.1386 or g.207225.CDS.2803 or g.207225.CDS.2012 or g.207225.CDS.2956 or g.207225.CDS.2928 or g.207225.CDS.756 or g.207225.CDS.2247 or g.207225.CDS.3870 or g.207225.CDS.232 or g.207225.CDS.1244 or g.207225.CDS.376 | -
ACGAM2E: N-Acetylglucosamine 2-Epimerase | N-acetyl-D-glucosamine <=> N-acetyl-D-mannosamine | cytosol | 5.1.3.8 | g.207225.CDS.1684 | -
ACNAMS: N-acetylneuraminate synthase | N-acetyl-D-mannosamine + H2O + Phosphoenolpyruvate => N-acetylneuraminate + phosphate | cytosol | - | g.207225.CDS.4702 | -
ACNML: N-Acetylneuraminate lyase | N-acetylneuraminate => N-acetyl-D-mannosamine + pyruvate | cytosol | 4.1.3.3 | g.207225.CDS.1975 or g.207225.CDS.1975 | -
UAG2EMA: UDP-N-acetyl-D-glucosamine 2-epimerase (Hydrolysis) | H2O + UDP-N-acetyl-alpha-D-glucosamine(2-) <=> N-acetyl-D-mannosamine + H+ + UDP | cytosol | 3.2.1.183, 5.1.3.14, 5.1.3.7 | g.207225.CDS.4341 or g.207225.CDS.4214 or g.207225.CDS.4297 or g.207225.CDS.4036 or g.207225.CDS.3939 | -
CMPSAS: CMP Sialic Acid Synthase | N-acetylneuraminate + CTP => CMP-N-acetyl-beta-neuraminate(2-) + Diphosphate | cytosol | - | g.207225.CDS.4946 | -
ACGAMH: N-Acetyl-D-glucosamine amidohydrolase | N-acetyl-D-glucosamine + H2O => acetate + D-Glucosamine | cytosol | - | g.207225.CDS.2290 | -
CDPGHL: CDPglucose 4,6-hydro-lyase | CDPglucose => CDP-4-dehydro-6-deoxy-D-glucose + H2O | cytosol | - | g.207225.CDS.935 | -
UAGDP: UDP-N-Acetylglucosamine Diphosphorylase | N-Acetyl-D-glucosamine 1-phosphate + H+ + UTP => Diphosphate + UDP-N-acetyl-alpha-D-glucosamine(2-) | cytosol | 2.7.7.23 | unknown gene | -
UAG2E: UDP-N-acetylglucosamine 2-epimerase | UDP-N-acetyl-alpha-D-glucosamine(2-) <=> UDP-N-acetyl-D-mannosamine | cytosol | 5.1.3.14 | g.207225.CDS.3939 or g.207225.CDS.4036 or g.207225.CDS.4214 or g.207225.CDS.4297 or g.207225.CDS.4341 | -
UAG4E: UDP-N-Acetylglucosamine 4-Epimerase | UDP-N-acetyl-alpha-D-glucosamine(2-) <=> UDP-N-acetyl-D-galactosamine(2-) | cytosol | 5.1.3.2, 5.1.3.7 | g.207225.CDS.4178 or g.207225.CDS.5154 or g.207225.CDS.644 | -
UAGAAT: UDP-N-acetylglucosamine acyltransferase | (R)-3-Hydroxytetradecanoyl-[acyl-carrier protein] + UDP-N-acetyl-alpha-D-glucosamine(2-) <=> acyl carrier protein + UDP-3-O-(3-hydroxytetradecanoyl)-N-acetylglucosamine | cytosol | 2.3.1.129 | g.207225.CDS.4046 or g.207225.CDS.2953 | -
UAGCVT_r: UDP-N-acetylglucosamine 1-carboxyvinyltransferase (EC 2.5.1.7) | Phosphoenolpyruvate + UDP-N-acetyl-alpha-D-glucosamine(2-) <=> phosphate + UDP-N-acetyl-3-O-(1-carboxyvinyl)-D-glucosamine | cytosol | 2.5.1.7 | g.207225.CDS.1733 | -

Genes: g.207225.CDS.1684, g.207225.CDS.2290, g.207225.CDS.4702, g.207225.CDS.1975, g.207225.CDS.3611, g.207225.CDS.3719, g.207225.CDS.1180, g.207225.CDS.441, g.207225.CDS.3579, g.207225.CDS.3068, g.207225.CDS.4627, g.207225.CDS.847, g.207225.CDS.1013, g.207225.CDS.1386, g.207225.CDS.2803, g.207225.CDS.2012, g.207225.CDS.2956, g.207225.CDS.2928, g.207225.CDS.756, g.207225.CDS.2247, g.207225.CDS.3870, g.207225.CDS.232, g.207225.CDS.1244, g.207225.CDS.376, g.207225.CDS.935, g.207225.CDS.4946, g.207225.CDS.680, g.207225.CDS.1168, g.207225.CDS.3503, g.207225.CDS.3939, g.207225.CDS.4036, g.207225.CDS.4214, g.207225.CDS.4297, g.207225.CDS.4341, g.207225.CDS.4178, g.207225.CDS.5154, g.207225.CDS.644, g.207225.CDS.4046, g.207225.CDS.2953, g.207225.CDS.1733